Carbon metabolism - Myxococcus xanthus
KEGG pathway mxa01200
Organism: Myxococcus xanthus (Prokaryotes > Bacteria > Myxococcota > Myxococcus)
Projected from a reference pathway through KEGG orthologs, so not all of it need apply to this organism.
Class: Pathway map

Pentose phosphate pathway (Pentose phosphate cycle) (module M00004, complete in this genome):
Step 1: beta-D-Glucose 6-phosphate => D-Glucono-1,5-lactone 6-phosphate. beta-D-Glucose 6-phosphate + NADP+ <=> D-Glucono-1,5-lactone 6-phosphate + NADPH + H+ (R02736, EC 1.1.1.363, 1.1.1.49). Catalysed by glucose-6-phosphate 1-dehydrogenase: zwf (MXAN_0953). Alternatively: beta-D-Glucose 6-phosphate + NAD+ <=> D-Glucono-1,5-lactone 6-phosphate + NADH + H+ (R10907, EC 1.1.1.363). Catalysed by glucose-6-phosphate 1-dehydrogenase: zwf.
Step 2: D-Glucono-1,5-lactone 6-phosphate => 6-Phospho-D-gluconate. D-Glucono-1,5-lactone 6-phosphate + H2O <=> 6-Phospho-D-gluconate (R02035, EC 3.1.1.31). Catalysed by 6-phosphogluconolactonase: pgl (MXAN_0952).
Step 3: 6-Phospho-D-gluconate => D-Ribulose 5-phosphate. 6-Phospho-D-gluconate + NADP+ <=> D-Ribulose 5-phosphate + CO2 + NADPH + H+ (R01528, EC 1.1.1.44). Catalysed by 6-phosphogluconate dehydrogenase: gnd (MXAN_0951). Alternatively: 6-Phospho-D-gluconate + NAD+ <=> D-Ribulose 5-phosphate + CO2 + NADH + H+ (R10221, EC 1.1.1.343). Catalysed by 6-phosphogluconate dehydrogenase: gnd.
Step 4: D-Ribulose 5-phosphate <=> D-Xylulose 5-phosphate (R01529, EC 5.1.3.1). Catalysed by ribulose-phosphate 3-epimerase: rpe (MXAN_6297).
Step 5: From the product of step 3: D-Ribulose 5-phosphate <=> D-Ribose 5-phosphate. D-Ribose 5-phosphate <=> D-Ribulose 5-phosphate (R01056, EC 5.3.1.6). Catalysed by ribose 5-phosphate isomerase A: rpiA (MXAN_5489); ribose 5-phosphate isomerase B: rpiB (MXAN_4767).
Step 6: D-Ribose 5-phosphate + D-Xylulose 5-phosphate <=> Sedoheptulose 7-phosphate + D-Glyceraldehyde 3-phosphate. Sedoheptulose 7-phosphate + D-Glyceraldehyde 3-phosphate <=> D-Ribose 5-phosphate + D-Xylulose 5-phosphate (R01641, EC 2.2.1.1). Catalysed by transketolase: tkt (MXAN_7358).
Step 7: Sedoheptulose 7-phosphate + D-Glyceraldehyde 3-phosphate <=> D-Erythrose 4-phosphate + D-Fructose 6-phosphate (R08575, EC 2.2.1.2). Catalysed by transaldolase: MXAN_5922.
Step 8: D-Erythrose 4-phosphate + D-Xylulose 5-phosphate <=> D-Fructose 6-phosphate + D-Glyceraldehyde 3-phosphate. D-Fructose 6-phosphate + D-Glyceraldehyde 3-phosphate <=> D-Erythrose 4-phosphate + D-Xylulose 5-phosphate (R01067, EC 2.2.1.1). Catalysed by transketolase: tkt.
Step 9: D-Fructose 6-phosphate <=> alpha-D-Glucose 6-phosphate. alpha-D-Glucose 6-phosphate <=> D-Fructose 6-phosphate (R13199, EC 5.3.1.9). Catalysed by glucose-6-phosphate isomerase: pgi (MXAN_6908).
Step 10: alpha-D-Glucose 6-phosphate <=> beta-D-Glucose 6-phosphate (R02739, EC 5.3.1.9). Catalysed by glucose-6-phosphate isomerase: pgi.

Glycolysis (Embden-Meyerhof pathway), glucose => pyruvate (module M00001, complete in this genome):
Step 1: alpha-D-Glucose => alpha-D-Glucose 6-phosphate. ATP + alpha-D-Glucose <=> ADP + alpha-D-Glucose 6-phosphate (R01786, EC 2.7.1.2). Catalysed by glucokinase: glkA (MXAN_1039), glcK (MXAN_6497).
Step 2: alpha-D-Glucose 6-phosphate <=> D-Fructose 6-phosphate. Reaction R13199 (pgi), as in step 9 of module M00004.
Step 3: D-Fructose 6-phosphate => D-Fructose 1,6-bisphosphate. ATP + D-Fructose 6-phosphate <=> ADP + D-Fructose 1,6-bisphosphate (R00756, EC 2.7.1.11). Catalysed by 6-phosphofructokinase 2: pfkB (MXAN_2372); ATP-dependent phosphofructokinase / diphosphate-dependent phosphofructokinase: pfkA (MXAN_4016), pfkA (MXAN_6373).
Step 4: D-Fructose 1,6-bisphosphate <=> Glycerone phosphate + D-Glyceraldehyde 3-phosphate (R01068, EC 4.1.2.13). Catalysed by fructose-bisphosphate aldolase, class I: MXAN_3743.
Step 5: Glycerone phosphate <=> D-Glyceraldehyde 3-phosphate. D-Glyceraldehyde 3-phosphate <=> Glycerone phosphate (R01015, EC 5.3.1.1). Catalysed by triosephosphate isomerase (TIM): tpiA (MXAN_2817).
Step 6: D-Glyceraldehyde 3-phosphate <=> 3-Phospho-D-glyceroyl phosphate. D-Glyceraldehyde 3-phosphate + Orthophosphate + NAD+ <=> 3-Phospho-D-glyceroyl phosphate + NADH + H+ (R01061, EC 1.2.1.12). Catalysed by glyceraldehyde 3-phosphate dehydrogenase (phosphorylating): gapA (MXAN_2815).
Step 7: 3-Phospho-D-glyceroyl phosphate <=> 3-Phospho-D-glycerate. ATP + 3-Phospho-D-glycerate <=> ADP + 3-Phospho-D-glyceroyl phosphate (R01512, EC 2.7.2.3). Catalysed by phosphoglycerate kinase: pgk (MXAN_2816).
Step 8: 3-Phospho-D-glycerate <=> 2-Phospho-D-glycerate. 2-Phospho-D-glycerate <=> 3-Phospho-D-glycerate (R01518, EC 5.4.2.11, 5.4.2.12). Catalysed by 2,3-bisphosphoglycerate-dependent phosphoglycerate mutase: MXAN_5529; 2,3-bisphosphoglycerate-independent phosphoglycerate mutase: gpmI (MXAN_1236); 2,3-bisphosphoglycerate-dependent phosphoglycerate mutase: cobC (MXAN_2572).
Step 9: 2-Phospho-D-glycerate <=> Phosphoenolpyruvate. 2-Phospho-D-glycerate <=> Phosphoenolpyruvate + H2O (R00658, EC 4.2.1.11). Catalysed by enolase 1/2/3: eno (MXAN_4451).
Step 10: Phosphoenolpyruvate => Pyruvate. ATP + Pyruvate <=> ADP + Phosphoenolpyruvate (R00200, EC 2.7.1.40). Catalysed by pyruvate kinase: pyk (MXAN_3514), pyk (MXAN_6299).

Citrate cycle (TCA cycle, Krebs cycle) (module M00009, complete in this genome):
Step 1: Acetyl-CoA + Oxaloacetate <=> Citrate. Citrate + CoA <=> Acetyl-CoA + H2O + Oxaloacetate (R00351, EC 2.3.3.1). Catalysed by citrate synthase: citZ (MXAN_0407), gltA (MXAN_3519).
Step 2: Citrate => Isocitrate. Citrate <=> cis-Aconitate + H2O (R01325, EC 4.2.1.3). Catalysed by aconitate hydratase: acnA (MXAN_1363). Then: Isocitrate <=> cis-Aconitate + H2O (R01900, EC 4.2.1.3). Catalysed by aconitate hydratase: acnA. Alternatively: Citrate <=> Isocitrate (R01324, EC 4.2.1.3). Catalysed by aconitate hydratase: acnA.
Step 3: Isocitrate => 2-Oxoglutarate. Isocitrate + NADP+ <=> Oxalosuccinate + NADPH + H+ (R01899, EC 1.1.1.42). Catalysed by isocitrate dehydrogenase: icd (MXAN_3537). Then: Oxalosuccinate <=> 2-Oxoglutarate + CO2 (R00268, EC 1.1.1.42). Catalysed by isocitrate dehydrogenase: icd. Alternatively: Isocitrate + NADP+ <=> 2-Oxoglutarate + CO2 + NADPH + H+ (R00267, EC 1.1.1.42). Catalysed by isocitrate dehydrogenase: icd. Alternatively: Isocitrate + NAD+ <=> 2-Oxoglutarate + CO2 + NADH + H+ (R00709, EC 1.1.1.41). Catalysed by isocitrate dehydrogenase (NAD+): MXAN_6337.
Step 4: 2-Oxoglutarate + Enzyme N6-(lipoyl)lysine => [Dihydrolipoyllysine-residue succinyltransferase] S-succinyldihydrolipoyllysine. 2-Oxoglutarate + Thiamin diphosphate <=> 3-Carboxy-1-hydroxypropyl-ThPP + CO2 (R00621, EC 1.2.4.2). Catalysed by 2-oxoglutarate dehydrogenase E1 component: sucA (MXAN_6035). Then: 3-Carboxy-1-hydroxypropyl-ThPP + Enzyme N6-(lipoyl)lysine <=> [Dihydrolipoyllysine-residue succinyltransferase] S-succinyldihydrolipoyllysine + Thiamin diphosphate (R03316, EC 1.2.4.2). Catalysed by 2-oxoglutarate dehydrogenase E1 component: sucA. Alternatively: 2-Oxoglutarate + Enzyme N6-(lipoyl)lysine <=> [Dihydrolipoyllysine-residue succinyltransferase] S-succinyldihydrolipoyllysine + CO2 (R01700, EC 1.2.4.2). Catalysed by 2-oxoglutarate dehydrogenase E1 component: sucA.
Step 5: [Dihydrolipoyllysine-residue succinyltransferase] S-succinyldihydrolipoyllysine => Succinyl-CoA + Enzyme N6-(dihydrolipoyl)lysine. Succinyl-CoA + Enzyme N6-(dihydrolipoyl)lysine <=> CoA + [Dihydrolipoyllysine-residue succinyltransferase] S-succinyldihydrolipoyllysine (R02570, EC 2.3.1.61). Catalysed by 2-oxoglutarate dehydrogenase E2 component (dihydrolipoamide succinyltransferase): sucB (MXAN_6036).
Step 6: Enzyme N6-(dihydrolipoyl)lysine => Enzyme N6-(lipoyl)lysine. Enzyme N6-(dihydrolipoyl)lysine + NAD+ <=> Enzyme N6-(lipoyl)lysine + NADH + H+ (R07618, EC 1.8.1.4). Catalysed by dihydrolipoyl dehydrogenase: lpdA (MXAN_4219).
Step 7: Succinyl-CoA <=> Succinate. ATP + Succinate + CoA <=> ADP + Orthophosphate + Succinyl-CoA (R00405, EC 6.2.1.5). Catalysed by succinyl-CoA synthetase alpha subunit: sucD (MXAN_3542); succinyl-CoA synthetase beta subunit: sucC (MXAN_3541).
Step 8: Succinate <=> Fumarate. Quinone + Succinate <=> Hydroquinone + Fumarate (R02164, EC 1.3.5.1). Catalysed by succinate dehydrogenase flavoprotein subunit: sdhA (MXAN_3539), frdA (MXAN_5224); succinate dehydrogenase iron-sulfur subunit: sdhB (MXAN_3540), frdB (MXAN_5222); succinate dehydrogenase cytochrome b subunit: sdhC (MXAN_1072), frdC (MXAN_5225).
Step 9: Fumarate <=> (S)-Malate. (S)-Malate <=> Fumarate + H2O (R01082, EC 4.2.1.2). Catalysed by fumarate hydratase, class I: fumB (MXAN_3162); fumarate hydratase, class II: fumC (MXAN_6439).
Step 10: (S)-Malate <=> Oxaloacetate. (S)-Malate + NAD+ <=> Oxaloacetate + NADH + H+ (R00342, EC 1.1.1.37). Catalysed by malate dehydrogenase: mdh (MXAN_3538).

Glyoxylate cycle (module M00012, complete in this genome):
Step 1: Acetyl-CoA + Oxaloacetate <=> Citrate. Reaction R00351 (citZ, gltA), as in step 1 of module M00009.
Step 2: Citrate => cis-Aconitate. Reaction R01325 (acnA), as in step 2 of module M00009.
Step 3: cis-Aconitate => Isocitrate. Reaction R01900 (acnA), as in step 2 of module M00009.
Step 4: Isocitrate => Glyoxylate. Isocitrate <=> Succinate + Glyoxylate (R00479, EC 4.1.3.1). Catalysed by isocitrate/methylisocitrate lyase: aceA (MXAN_6442).
Step 5: Acetyl-CoA + Glyoxylate <=> (S)-Malate. (S)-Malate + CoA <=> Acetyl-CoA + H2O + Glyoxylate (R00472, EC 2.3.3.9). Catalysed by malate synthase: aceB (MXAN_6441).
Step 6: (S)-Malate <=> Oxaloacetate. Reaction R00342 (mdh), as in step 10 of module M00009.

Glycine cleavage system (module M00621, complete in this genome):
Step 1: Glycine + Lipoylprotein <=> [Protein]-S8-aminomethyldihydrolipoyllysine + CO2 (R03425, EC 1.4.4.2). Catalysed by glycine cleavage system P protein (glycine dehydrogenase): gcvP (MXAN_3042).
Step 2: [Protein]-S8-aminomethyldihydrolipoyllysine + Tetrahydrofolate <=> Dihydrolipoylprotein + 5,10-Methylenetetrahydrofolate + Ammonia (R04125, EC 2.1.2.10). Catalysed by glycine cleavage system T protein (aminomethyltransferase): gcvT (MXAN_3040).
Step 3: Dihydrolipoylprotein => Lipoylprotein. Dihydrolipoylprotein + NAD+ <=> Lipoylprotein + NADH + H+ (R03815, EC 1.8.1.4). Catalysed by dihydrolipoyl dehydrogenase: lpdA.
Step 4: From the substrate of step 2: Glycine + Tetrahydrofolate => Ammonia + 5,10-Methylenetetrahydrofolate. Glycine + Tetrahydrofolate + NAD+ <=> 5,10-Methylenetetrahydrofolate + Ammonia + CO2 + NADH + H+ (R01221, EC 1.4.1.27). Catalysed by glycine cleavage system P protein (glycine dehydrogenase): gcvP; dihydrolipoyl dehydrogenase: lpdA; glycine cleavage system T protein (aminomethyltransferase): gcvT; glycine cleavage system H protein: gcvH (MXAN_3041).

Serine biosynthesis, glycerate-3P => serine (module M00020, complete in this genome):
Step 1: 3-Phospho-D-glycerate => 3-Phosphonooxypyruvate. 3-Phospho-D-glycerate + NAD+ <=> 3-Phosphonooxypyruvate + NADH + H+ (R01513, EC 1.1.1.95). Catalysed by D-3-phosphoglycerate dehydrogenase / 2-oxoglutarate reductase: serA (MXAN_6356).
Step 2: 3-Phosphonooxypyruvate => O-Phospho-L-serine. O-Phospho-L-serine + 2-Oxoglutarate <=> 3-Phosphonooxypyruvate + L-Glutamate (R04173, EC 2.6.1.52). Catalysed by phosphoserine aminotransferase: serC (MXAN_4948).
Step 3: O-Phospho-L-serine => L-Serine. O-Phospho-L-serine + H2O <=> L-Serine + Orthophosphate (R00582, EC 3.1.3.3). Catalysed by phosphoserine phosphatase: serB (MXAN_1089).

Cysteine biosynthesis, serine => cysteine (module M00021, complete in this genome):
Step 1: L-Serine => O-Acetyl-L-serine. L-Serine + Acetyl-CoA <=> O-Acetyl-L-serine + CoA (R00586, EC 2.3.1.30). Catalysed by serine O-acetyltransferase: MXAN_1572, MXAN_3261, MXAN_7449.
Step 2: O-Acetyl-L-serine + Hydrogen sulfide => L-Cysteine. O-Acetyl-L-serine + Hydrogen sulfide <=> L-Cysteine + Acetate (R00897, EC 2.5.1.47). Catalysed by cysteine synthase: MXAN_0992, cysK (MXAN_1571), MXAN_4171.

Reductive citrate cycle (Arnon-Buchanan cycle) (module M00173, partly present):
Step 1: Acetyl-CoA <=> Pyruvate. Reaction R01196 or R10866. No gene is listed for this step.
Step 2: Pyruvate => Phosphoenolpyruvate. ATP + Pyruvate + H2O <=> AMP + Phosphoenolpyruvate + Orthophosphate (R00199, EC 2.7.9.2). Catalysed by pyruvate, water dikinase: ppsA (MXAN_6800).
Step 3: Phosphoenolpyruvate => Oxaloacetate. Orthophosphate + Oxaloacetate <=> H2O + Phosphoenolpyruvate + CO2 (R00345, EC 4.1.1.31). Catalysed by phosphoenolpyruvate carboxylase: ppc (MXAN_4571).
Alternative to steps 2-3: Pyruvate => Oxaloacetate. ATP + Pyruvate + HCO3- <=> ADP + Orthophosphate + Oxaloacetate (R00344, EC 6.4.1.1). Catalysed by pyruvate carboxylase: pyc (MXAN_3881).
Step 4: Oxaloacetate <=> (S)-Malate. Reaction R00342 (mdh), as in step 10 of module M00009.
Step 5: (S)-Malate <=> Fumarate. Reaction R01082 (fumB, fumC), as in step 9 of module M00009.
Step 6: Fumarate <=> Succinate. Reaction R02164 (sdhA, frdA, sdhB, frdB, sdhC, frdC), as in step 8 of module M00009.
Step 7: Succinate <=> Succinyl-CoA. Reaction R00405 (sucD, sucC), as in step 7 of module M00009.
Step 8: Succinyl-CoA <=> 2-Oxoglutarate. Reaction R01197. No gene is listed for this step.
Step 9: 2-Oxoglutarate <=> Isocitrate. Reaction R00267 (icd), as in step 3 of module M00009.
Step 10: Isocitrate => cis-Aconitate. Reaction R01900 (acnA), as in step 2 of module M00009.
Step 11: cis-Aconitate => Citrate. Reaction R01325 (acnA), as in step 2 of module M00009.
Step 12: Citrate => (3S)-Citryl-CoA. Reaction R01322. No gene is listed for this step.
Step 13: (3S)-Citryl-CoA => Oxaloacetate + Acetyl-CoA. Reaction R00354. No gene is listed for this step.

Photorespiration (module M00532, partly present):
Step 1: D-Ribulose 1,5-bisphosphate => 2-Phosphoglycolate + 3-Phospho-D-glycerate. Reaction R03140. No gene is listed for this step.
Step 2: 2-Phosphoglycolate => Glycolate. Reaction R01334. No gene is listed for this step.
Step 3: Glycolate + Oxygen => Glyoxylate + Hydrogen peroxide. Reaction R00475. No gene is listed for this step.
Step 4: Hydrogen peroxide => Oxygen. 2 Hydrogen peroxide <=> Oxygen + 2 H2O (R00009, EC 1.11.1.6). Catalysed by catalase: katB (MXAN_4389), katE (MXAN_6188).
Step 5: From the product of step 3: Glyoxylate + L-Glutamate => 2-Oxoglutarate + Glycine. Glycine + 2-Oxoglutarate <=> Glyoxylate + L-Glutamate (R00372, EC 2.6.1.44). Catalysed by alanine-glyoxylate transaminase / serine-glyoxylate transaminase / serine-pyruvate transaminase: MXAN_0256.
Alternative to step 5: Glyoxylate => Glycine. L-Alanine + Glyoxylate <=> Pyruvate + Glycine (R00369, EC 2.6.1.44). Catalysed by alanine-glyoxylate transaminase / serine-glyoxylate transaminase / serine-pyruvate transaminase: MXAN_0256.
Step 6: Glycine => L-Serine. 5,10-Methylenetetrahydrofolate + Glycine + H2O <=> Tetrahydrofolate + L-Serine (R00945, EC 2.1.2.1). Catalysed by glycine hydroxymethyltransferase: MXAN_4593, glyA (MXAN_4766).
Step 7: L-Serine + Glyoxylate <=> Hydroxypyruvate + Glycine (R00588, EC 2.6.1.45). Catalysed by alanine-glyoxylate transaminase / serine-glyoxylate transaminase / serine-pyruvate transaminase: MXAN_0256.
Step 8: Hydroxypyruvate => D-Glycerate. Reaction R01388 or R01392. No gene is listed for this step.
Step 9: D-Glycerate => 3-Phospho-D-glycerate. Reaction R01514. No gene is listed for this step.
Step 10: From the product of step 7: Glycine => Ammonia. Reaction R01221 (gcvP, lpdA, gcvT, gcvH), as in step 4 of module M00621.

Further reactions:
Acetyl-CoA => Malonyl-CoA. ATP + Acetyl-CoA + HCO3- <=> ADP + Orthophosphate + Malonyl-CoA (R00742, EC 6.4.1.2). Catalysed by acetyl-CoA carboxylase, biotin carboxylase subunit: pccA (MXAN_1111), accC (MXAN_5595), accC (MXAN_5767); acetyl-CoA carboxylase carboxyl transferase subunit alpha: accA (MXAN_4039); acetyl-CoA carboxylase carboxyl transferase subunit beta: accD (MXAN_2704); acetyl-CoA carboxylase biotin carboxyl carrier protein: MXAN_5594, accB (MXAN_5768).
3-Hydroxypropionyl-CoA => Propenoyl-CoA. 3-Hydroxypropionyl-CoA <=> Propenoyl-CoA + H2O (R03045, EC 4.2.1.17). Catalysed by 3-hydroxyacyl-CoA dehydrogenase / enoyl-CoA hydratase / 3-hydroxybutyryl-CoA epimerase: fadJ (MXAN_5371), fadJ (MXAN_6987).
Propenoyl-CoA => Propanoyl-CoA. Propanoyl-CoA + NADP+ <=> Propenoyl-CoA + NADPH + H+ (R00919, EC 1.3.1.84). Catalysed by acryloyl-coenzyme A reductase: MXAN_4266.
Propanoyl-CoA => (S)-Methylmalonyl-CoA. ATP + Propanoyl-CoA + HCO3- <=> ADP + Orthophosphate + (S)-Methylmalonyl-CoA (R01859, EC 6.4.1.3). Catalysed by propionyl-CoA carboxylase beta subunit: pccB (MXAN_1113).
(R)-Methylmalonyl-CoA <=> Succinyl-CoA (R00833, EC 5.4.99.2). Catalysed by methylmalonyl-CoA mutase: mutB (MXAN_2263), mutA (MXAN_2264).
Crotonoyl-CoA <=> (S)-3-Hydroxybutanoyl-CoA. (S)-3-Hydroxybutanoyl-CoA <=> Crotonoyl-CoA + H2O (R03026, EC 4.2.1.150, 4.2.1.17). Catalysed by short-chain-enoyl-CoA hydratase: crt (MXAN_3799); 3-hydroxyacyl-CoA dehydrogenase / enoyl-CoA hydratase / 3-hydroxybutyryl-CoA epimerase: fadJ.
(S)-3-Hydroxybutanoyl-CoA <=> Acetoacetyl-CoA. (S)-3-Hydroxybutanoyl-CoA + NAD+ <=> Acetoacetyl-CoA + NADH + H+ (R01975, EC 1.1.1.35). Catalysed by 3-hydroxyacyl-CoA dehydrogenase / enoyl-CoA hydratase / 3-hydroxybutyryl-CoA epimerase: fadJ; 3-hydroxyacyl-CoA dehydrogenase: MXAN_5136.
Acetoacetyl-CoA <=> Acetyl-CoA. 2 Acetyl-CoA <=> CoA + Acetoacetyl-CoA (R00238, EC 2.3.1.9). Catalysed by acetyl-CoA C-acetyltransferase: MXAN_3791, MXAN_6988.
(R)-3-Hydroxybutanoyl-CoA <=> Crotonoyl-CoA. (R)-3-Hydroxybutanoyl-CoA <=> Crotonoyl-CoA + H2O (R03027, EC 4.2.1.55). Catalysed by 3-hydroxybutyryl-CoA dehydratase: MXAN_3019.
D-Erythrose 4-phosphate + Glycerone phosphate => Sedoheptulose 1,7-bisphosphate. Sedoheptulose 1,7-bisphosphate <=> Glycerone phosphate + D-Erythrose 4-phosphate (R01829, EC 4.1.2.13). Catalysed by fructose-bisphosphate aldolase, class I: MXAN_3743.
Acetate => Acetyl-CoA. ATP + Acetate + CoA <=> AMP + Diphosphate + Acetyl-CoA (R00235, EC 6.2.1.1). Catalysed by acetyl-CoA synthetase: MXAN_0949, acsA (MXAN_2570), acsA (MXAN_5856).
Formate + Tetrahydrofolate => 10-Formyltetrahydrofolate. Tetrahydrofolate + Formate + ATP <=> ADP + Orthophosphate + 10-Formyltetrahydrofolate (R00943, EC 6.3.4.3). Catalysed by formate--tetrahydrofolate ligase: fhs (MXAN_0175).
10-Formyltetrahydrofolate => 5,10-Methenyltetrahydrofolate. 5,10-Methenyltetrahydrofolate + H2O <=> 10-Formyltetrahydrofolate + H+ (R01655, EC 3.5.4.9). Catalysed by methylenetetrahydrofolate dehydrogenase (NADP+) / methenyltetrahydrofolate cyclohydrolase: folD (MXAN_2226), folD (MXAN_3032).
5,10-Methenyltetrahydrofolate => 5,10-Methylenetetrahydrofolate. 5,10-Methylenetetrahydrofolate + NADP+ <=> 5,10-Methenyltetrahydrofolate + NADPH (R01220, EC 1.5.1.5). Catalysed by methylenetetrahydrofolate dehydrogenase (NADP+) / methenyltetrahydrofolate cyclohydrolase: folD.
5,10-Methylenetetrahydrofolate => 5-Methyltetrahydrofolate. 5-Methyltetrahydrofolate + NAD+ <=> 5,10-Methylenetetrahydrofolate + NADH + H+ (R07168, EC 1.5.1.54). Catalysed by methylenetetrahydrofolate reductase (NADH): metF (MXAN_3039).
Propanoyl-CoA => Propenoyl-CoA. Electron-transferring flavoprotein + Propanoyl-CoA <=> Reduced electron-transferring flavoprotein + Propenoyl-CoA (R04432, EC 1.3.8.1). Catalysed by butyryl-CoA dehydrogenase: MXAN_3797.
Propanoyl-CoA => Propenoyl-CoA. Propanoyl-CoA + Oxygen <=> Propenoyl-CoA + Hydrogen peroxide (R12356, EC 1.3.3.6). Catalysed by acyl-CoA oxidase: MXAN_6432.
3-Oxopropanoate => Acetyl-CoA. 3-Oxopropanoate + CoA + NAD+ <=> Acetyl-CoA + CO2 + NADH + H+ (R00705, EC 1.2.1.18, 1.2.1.27). Catalysed by malonate-semialdehyde dehydrogenase (acetylating) / methylmalonate-semialdehyde dehydrogenase: mmsA (MXAN_0121).
3-Oxopropanoate => Acetyl-CoA. 3-Oxopropanoate + CoA + NADP+ <=> Acetyl-CoA + CO2 + NADPH + H+ (R00706, EC 1.2.1.18). Catalysed by malonate-semialdehyde dehydrogenase (acetylating) / methylmalonate-semialdehyde dehydrogenase: mmsA.
D-Ribose 5-phosphate <=> 5-Phospho-alpha-D-ribose 1-diphosphate. ATP + D-Ribose 5-phosphate <=> AMP + 5-Phospho-alpha-D-ribose 1-diphosphate (R01049, EC 2.7.6.1). Catalysed by ribose-phosphate pyrophosphokinase: prs (MXAN_5075), MXAN_7156.
2-Oxoglutarate <=> L-Glutamate. L-Glutamate + NADP+ + H2O <=> 2-Oxoglutarate + Ammonia + NADPH + H+ (R00248, EC 1.4.1.3). Catalysed by glutamate dehydrogenase (NAD(P)+): MXAN_4327, gdhA (MXAN_5873).
(Z)-But-2-ene-1,2,3-tricarboxylate <=> (2S,3R)-3-Hydroxybutane-1,2,3-tricarboxylate. (2S,3R)-3-Hydroxybutane-1,2,3-tricarboxylate <=> (Z)-But-2-ene-1,2,3-tricarboxylate + H2O (R04425, EC 4.2.1.99). Catalysed by aconitate hydratase A / 2-methylisocitrate dehydratase: acnA.
Pyruvate => Acetyl-CoA. Pyruvate + CoA + NAD+ <=> Acetyl-CoA + CO2 + NADH + H+ (R00209, EC 1.2.1.104). Catalysed by pyruvate dehydrogenase E1 component subunit alpha: pdhA (MXAN_2666); pyruvate dehydrogenase E1 component subunit beta: pdhB (MXAN_2667); dihydrolipoyl dehydrogenase: lpdA; pyruvate dehydrogenase E2 component (dihydrolipoyllysine-residue acetyltransferase): pdhC (MXAN_2668), MXAN_4217.
Succinate semialdehyde <=> 4-Hydroxybutanoic acid. 4-Hydroxybutanoic acid + NAD+ <=> Succinate semialdehyde + NADH + H+ (R01644, EC 1.1.1.61). Catalysed by 4-hydroxybutyrate dehydrogenase: MXAN_5629.
Butanoyl-CoA => Crotonoyl-CoA. Butanoyl-CoA + FAD <=> FADH2 + Crotonoyl-CoA (R01175, EC 1.3.3.6, 1.3.8.1). Catalysed by acyl-CoA oxidase: MXAN_6432; butyryl-CoA dehydrogenase: MXAN_3797.
(S)-3-Hydroxybutanoyl-CoA <=> Acetoacetyl-CoA. (S)-3-Hydroxybutanoyl-CoA + NADP+ <=> Acetoacetyl-CoA + NADPH + H+ (R01976, EC 1.1.1.157). Catalysed by 3-hydroxybutyryl-CoA dehydrogenase: MXAN_2179, mmgB (MXAN_3800).
2-Oxoglutarate => Succinyl-CoA. 2-Oxoglutarate + CoA + NAD+ <=> Succinyl-CoA + CO2 + NADH + H+ (R08549, EC 1.2.1.105). Catalysed by 2-oxoglutarate dehydrogenase E1 component: sucA; dihydrolipoyl dehydrogenase: lpdA; 2-oxoglutarate dehydrogenase E2 component (dihydrolipoamide succinyltransferase): sucB.
alpha-D-Glucose 6-phosphate <=> beta-D-Fructose 6-phosphate (R02740, EC 5.3.1.9). Catalysed by glucose-6-phosphate isomerase: pgi.
L-Serine => Ammonia + Pyruvate. L-Serine <=> Pyruvate + Ammonia (R00220, EC 4.3.1.17, 4.3.1.19). Catalysed by L-serine dehydratase: sdaA (MXAN_6186); threonine dehydratase: ilvA (MXAN_5874); L-serine/L-threonine ammonia-lyase: MXAN_6166.
D-Gluconic acid => 6-Phospho-D-gluconate. ATP + D-Gluconic acid <=> ADP + 6-Phospho-D-gluconate (R01737, EC 2.7.1.12). Catalysed by gluconokinase: idnK (MXAN_0616).
Formaldehyde => Formate. S-Formylglutathione + H2O <=> Formate + Glutathione (R00527, EC 3.1.2.12). Catalysed by S-formylglutathione hydrolase: fghA (MXAN_7093).
Formaldehyde => Formate. S-(Hydroxymethyl)glutathione + NAD+ <=> S-Formylglutathione + NADH + H+ (R06983, EC 1.1.1.284). Catalysed by S-(hydroxymethyl)glutathione dehydrogenase / alcohol dehydrogenase: MXAN_7094.

Other genes on the map:
MXAN_0040: putative glucose 1-dehydrogenase [K22969; EC 1.1.1.47]
MXAN_6169: oxidoreductase, zinc-binding dehydrogenase family [K22969; EC 1.1.1.47]

Modules complete in this genome:
Serine biosynthesis, glycerate-3P => serine (M00020)
Cysteine biosynthesis, serine => cysteine (M00021)
Citrate cycle, first carbon oxidation, oxaloacetate => 2-oxoglutarate (M00010)
Citrate cycle, second carbon oxidation, 2-oxoglutarate => oxaloacetate (M00011)
Glyoxylate cycle (M00012)
Glycolysis, core module involving three-carbon compounds (M00002)
Pentose phosphate pathway (Pentose phosphate cycle) (M00004)
PRPP biosynthesis, ribose-5P => PRPP (M00005)
Pentose phosphate pathway, oxidative phase, glucose-6P => ribulose-5P (M00006)
Glycolysis (Embden-Meyerhof pathway), glucose => pyruvate (M00001)
Pentose phosphate pathway, non-oxidative phase, fructose-6P => ribose-5P (M00007)
Citrate cycle (TCA cycle, Krebs cycle) (M00009)
Glycine cleavage system (M00621)
CAM (Crassulacean acid metabolism), dark (M00168)
Pyruvate oxidation, pyruvate => acetyl-CoA (M00307)
